AGORA 1.03 Ruminococcus bromii L2-63: Purine synthesis
Organism: Ruminococcus bromii L2-63
11 reactions and 12 genes.

reaction | equation | compartment | EC | gene rule | PMID
ADSL1r: adenylsuccinate lyase | N6-(1,2-Dicarboxyethyl)-AMP ⇌ AMP + Fumarate | cytosol | 4.3.2.2 | 657321.5.peg.586 | -
ADSL2r: adenylosuccinate lyase | (S)-2-[5-Amino-1-(5-phospho-D-ribosyl)imidazole-4-carboxamido]succinate ⇌ 5-Amino-1-(5-Phospho-D-ribosyl)imidazole-4-carboxamide + Fumarate | cytosol | 4.3.2.2 | 657321.5.peg.586 | -
AICART: Phosphoribosylaminoimidazolecarboxamide Formyltransferase | 10-Formyltetrahydrofolate + 5-Amino-1-(5-Phospho-D-ribosyl)imidazole-4-carboxamide ⇌ 5-Formamido-1-(5-phospho-D-ribosyl)imidazole-4-carboxamide + 5,6,7,8-Tetrahydrofolate | cytosol | 2.1.2.3 | 657321.5.peg.558 | -
IMPC: IMP Cyclohydrolase | H2O + IMP ⇌ 5-Formamido-1-(5-phospho-D-ribosyl)imidazole-4-carboxamide | cytosol | 2.1.2.3, 3.5.4.10 | 657321.5.peg.559 | -
GLUPRT: Glutamine Phosphoribosyldiphosphate Amidotransferase | L-glutamine + H2O + 5-Phospho-alpha-D-ribose 1-diphosphate → L-glutamate(1-) + Diphosphate + 5-Phospho-beta-D-ribosylamine | cytosol | 2.4.2.14 | 657321.5.peg.464 or 657321.5.peg.562 or 657321.5.peg.587 | -
PRAGS: phosphoribosylglycinamide synthetase | ATP + Glycine + 5-Phospho-beta-D-ribosylamine → ADP + N1-(5-Phospho-D-ribosyl)glycinamide + H+ + phosphate | cytosol | - | 657321.5.peg.557 | -
GARFTi: phosphoribosylglycinamide formyltransferase, irreversible | 10-Formyltetrahydrofolate + N1-(5-Phospho-D-ribosyl)glycinamide → N2-Formyl-N1-(5-phospho-D-ribosyl)glycinamide + H+ + 5,6,7,8-Tetrahydrofolate | cytosol | - | 657321.5.peg.560 | -
PRFGS: Phosphoribosylformylglycinamidine Synthase | ATP + N2-Formyl-N1-(5-phospho-D-ribosyl)glycinamide + L-glutamine + H2O → ADP + 2-(Formamido)-N1-(5-phospho-D-ribosyl)acetamidine + L-glutamate(1-) + H+ + phosphate | cytosol | 6.3.5.3 | 657321.5.peg.1260 | -
PRAIS: phosphoribosylaminoimidazole synthase | ATP + 2-(Formamido)-N1-(5-phospho-D-ribosyl)acetamidine → ADP + 5-amino-1-(5-phospho-D-ribosyl)imidazole + 2 H+ + phosphate | cytosol | 6.3.3.1 | 657321.5.peg.561 | -
AIRC4: Phosphoribosylaminoimidazole carboxylase | 5-amino-1-(5-phospho-D-ribosyl)imidazole + ATP + Bicarbonate → 5-amino-1-(5-phospho-D-ribosyl)imidazole-4-carboxylate + ADP + H+ + phosphate | cytosol | - | 657321.5.peg.563 | -
PRASCSi: phosphoribosylaminoimidazolesuccinocarboxamide synthase | 5-amino-1-(5-phospho-D-ribosyl)imidazole-4-carboxylate + L-aspartate(1-) + ATP → (S)-2-[5-Amino-1-(5-phospho-D-ribosyl)imidazole-4-carboxamido]succinate + ADP + H+ + phosphate | cytosol | 6.3.2.6 | 657321.5.peg.588 | -

Genes: 657321.5.peg.586, 657321.5.peg.558, 657321.5.peg.563, 657321.5.peg.560, 657321.5.peg.464, 657321.5.peg.562, 657321.5.peg.587, 657321.5.peg.559, 657321.5.peg.557, 657321.5.peg.561, 657321.5.peg.588, 657321.5.peg.1260